One subsystem of Aspergillus_fumigatus_gca_002234985.ASM223498v1-M--57.33766600515279 (zoey-rw/soil_microbe_GEMs), a genome-scale metabolic model of Aspergillus fumigatus: 5 reactions and 4 genes.
The model file names no subsystems; reactions are grouped by the subsystem or pathway that their identifiers have in BiGG, VMH, KEGG or MetaCyc, so a group may be only a fragment of its pathway.

1. 5-Methyltetrahydrofolate:L-homocysteine S-methyltransferase (2.1.1.13)
   L-methionine zwitterion + (6S)-5,6,7,8-tetrahydrofolate <=> 5-methyltetrahydrofolate(2-) + L-homocysteine zwitterion  (cytosol)
   KEGG R00946

2. S-Adenosyl-L-homocysteine hydrolase (3.3.1.1)
   S-adenosyl-L-homocysteine zwitterion + H2O + H+ <=> adenosine + L-homocysteine zwitterion  (cytosol)
   Genes: OXN07037
   KEGG R00192

3. Acetyl-CoA:L-homoserine O-acetyltransferase (2.3.1.31)
   acetyl-CoA(4-) + L-homoserine zwitterion <=> O-acetyl-L-homoserine zwitterion + coenzyme A(4-)  (cytosol)
   Genes: OXN03772
   KEGG R01776

4. O-acetyl-L-homoserine:hydrogen sulfide S-(3-amino-3-carboxypropyl)transferase (2.5.1.49)
   O-acetyl-L-homoserine zwitterion + hydrogen sulfide => acetate + H+ + L-homocysteine zwitterion  (cytosol)
   Genes: OXN05096
   KEGG R01287

5. L-serine hydro-lyase (4.3.1.17)
   L-serine zwitterion <=> dehydroalanine + H2O  (cytosol)
   Genes: OXN08259
   KEGG R00590

Genes: OXN03772, OXN05096, OXN07037, OXN08259

Subsystem: Cysteine and methionine metabolism